Cardiolipin Biosynthesis CL(a-13:0/a-13:0/16:0/19:0) (SMP0348311)

Organism: Homo sapiens
Category: Metabolite Pathway / Metabolic

Summary
Cardiolipin (CL) is an important component of the inner mitochondrial membrane where it constitutes about 20% of the total lipid composition. It is essential for the optimal function of numerous enzymes that are involved in mitochondrial energy metabolism (Wikipedia). Cardiolipin biosynthesis occurs mainly in the mitochondria, but there also exists an alternative synthesis route for CDP-diacylglycerol that takes place in the endoplasmic reticulum. This second route may supplement this pathway. All membrane-localized enzymes are coloured dark green in the image. First, dihydroxyacetone phosphate (or glycerone phosphate) from glycolysis is used by the cytosolic enzyme glycerol-3-phosphate dehydrogenase [NAD(+)] to synthesize sn-glycerol 3-phosphate. Second, the mitochondrial outer membrane enzyme glycerol-3-phosphate acyltransferase esterifies an acyl-group to the sn-1 position of sn-glycerol 3-phosphate to form 1-acyl-sn-glycerol 3-phosphate (lysophosphatidic acid or LPA). Third, the enzyme 1-acyl-sn-glycerol-3-phosphate acyltransferase converts LPA into phosphatidic acid (PA or 1,2-diacyl-sn-glycerol 3-phosphate) by esterifying an acyl-group to the sn-2 position of the glycerol backbone. PA is then transferred to the inner mitochondrial membrane to continue cardiolipin synthesis. Fourth, magnesium-dependent phosphatidate cytidylyltransferase catalyzes the conversion of PA into CDP-diacylglycerol. Fifth, CDP-diacylglycerol--glycerol-3-phosphate 3-phosphatidyltransferase synthesizes phosphatidylglycerophosphate (PGP). Sixth, phosphatidylglycerophosphatase and protein-tyrosine phosphatase dephosphorylates PGP to form phosphatidylglycerol (PG). Last, cardiolipin synthase catalyzes the synthesis of cardiolipin by transferring a phosphatidyl group from a second CDP-diacylglycerol to PG. It requires a divalent metal cation cofactor.

Proteins
Glycerol-3-phosphate dehydrogenase [NAD(+)], cytoplasmic (GPD1, P21695); 1-Acyl-sn-glycerol-3-phosphate acyltransferase epsilon (AGPAT5, Q9NUQ2); Phosphatidate cytidylyltransferase 2 (CDS2, O95674); CDP-diacylglycerol--glycerol-3-phosphate 3-phosphatidyltransferase, mitochondrial (PGS1, Q32NB8); Phosphatidylglycerophosphatase and protein-tyrosine phosphatase 1 (PTPMT1, Q8WUK0); Cardiolipin synthase (CRLS1, Q9UJA2); Glycerol-3-phosphate acyltransferase

Genes in the diagram
GPAM

Metabolites
Anteisotridecanoyl-CoA; CDP-DG(a-13:0/a-13:0); Coenzyme A; Cytidine monophosphate; Cytidine triphosphate; Dihydroxyacetone phosphate; Glycerol 3-phosphate; Hydrogen Ion; LysoPA(a-13:0/0:0); NAD; NADH; PA(a-13:0/a-13:0); PG(16:0/16:0); PGP(a-13:0/a-13:0); Phosphate; Pyrophosphate; Water

Reactions among these elements
1. Dihydroxyacetone phosphate + NADH => Glycerol 3-phosphate + NAD; catalysed by Glycerol-3-phosphate dehydrogenase [NAD(+)], cytoplasmic (GPD1)
2. Anteisotridecanoyl-CoA + Glycerol 3-phosphate => Coenzyme A + LysoPA(a-13:0/0:0); catalysed by Glycerol-3-phosphate acyltransferase (GPAM)
3. LysoPA(a-13:0/0:0) + Anteisotridecanoyl-CoA => PA(a-13:0/a-13:0) + Coenzyme A; catalysed by 1-Acyl-sn-glycerol-3-phosphate acyltransferase epsilon (AGPAT5)
4. Cytidine triphosphate + PA(a-13:0/a-13:0) => Pyrophosphate + CDP-DG(a-13:0/a-13:0); catalysed by Phosphatidate cytidylyltransferase 2 (CDS2)
5. CDP-DG(a-13:0/a-13:0) + Glycerol 3-phosphate => PGP(a-13:0/a-13:0) + Cytidine monophosphate; catalysed by CDP-diacylglycerol--glycerol-3-phosphate 3-phosphatidyltransferase, mitochondrial (PGS1)

References
PMID 16678169, PMID 21173190, PMID 22409430, PMID 18238778, PMID 24549054, PMID 7772607, PMID 14702039, PMID 17974005